One subsystem of Mannheimia succiniciproducens MBEL55E (ModelSEED/ProjectNotebooks), a genome-scale metabolic model of [Mannheimia] succiniciproducens MBEL55E: 10 reactions and 11 genes.
The model file names no subsystems; reactions are grouped by the subsystem or pathway that their identifiers have in BiGG, VMH, KEGG or MetaCyc, so a group may be only a fragment of its pathway.

1. L-Glutamine:D-fructose-6-phosphate aminotransferase (hexose, EC 2.6.1.16
   D-fructose-6-phosphate + L-Glutamine <-> D-Glucosamine phosphate + L-Glutamate  (cytosol)
   Genes: peg_180 and peg_181

2. L-Glutamate:NADP+ oxidoreductase (deaminating), EC 1.4.1.3, 1.4.1.4
   H2O + NADP + L-Glutamate <-> 2-Oxoglutarate + H+ + NADPH + NH3  (cytosol)
   Genes: peg_188

3. L-Aspartate:2-oxoglutarate aminotransferase, EC 2.6.1.1
   L-Aspartate + 2-Oxoglutarate <-> Oxaloacetate + L-Glutamate  (cytosol)
   Genes: peg_1169

4. L-Glutamate:ammonia ligase (ADP-forming), EC 6.3.1.2
   ATP + NH3 + L-Glutamate -> Phosphate + ADP + H+ + L-Glutamine  (cytosol)
   Genes: peg_252

5. L-Glutamate:NADP+ oxidoreductase (transaminating), EC 1.4.1.13
   NADP + 2 L-Glutamate <-> 2-Oxoglutarate + H+ + NADPH + L-Glutamine  (cytosol)
   Genes: peg_689

6. L-Aspartate:ammonia ligase (AMP-forming), EC 6.3.1.1, 6.3.5.4
   L-Aspartate + ATP + NH3 -> L-Asparagine + PPi + AMP  (cytosol)
   Genes: peg_36

7. L-Asparagine amidohydrolase, EC 3.5.1.1, 3.5.1.38
   L-Asparagine + H2O -> L-Aspartate + NH3  (cytosol)
   Genes: peg_1933

8. L-Citrulline:L-aspartate ligase (AMP-forming), EC 6.3.4.5
   L-Aspartate + Citrulline + ATP <-> PPi + L-Argininosuccinate + AMP  (cytosol)
   Genes: peg_1388

9. N-(L-Argininosuccinate) arginie-lyase, EC 4.3.2.1
   L-Argininosuccinate <-> Fumarate + L-Arginine  (cytosol)
   Genes: peg_227

10. L-Aspartate ammonia-lyase, EC 3.5.1.38, 4.3.1.1
   L-Aspartate <-> Fumarate + NH3  (cytosol)
   Genes: peg_1868

Subsystem: Alanine, aspartate and glutamate metabolism